Gut microbiome atlas model msp_1019: Pyrimidine metabolism
Organism: Oxalobacter formigenes 1 (metagenomic species pangenome msp_1019)
30 reactions.
The model file names no subsystems; reactions are grouped by the subsystem or pathway that their identifiers have in BiGG, VMH, KEGG or MetaCyc, so a group may be only a fragment of its pathway.

1. Cytidine-5'-monophosphate phosphoribo(deoxyribo)hydrolase, EC 3.2.2.10
   H2O + CMP <=> ribose-5-phosphate + Cytosine  (cytosol)

2. Cytosine aminohydrolase, EC 3.5.4.1
   H2O + H+ + Cytosine => NH3 + Uracil  (cytosol)

3. UMP:pyrophosphate phosphoribosyltransferase, EC 2.4.2.9
   Uracil + PRPP => PPi + UMP  (cytosol)

4. ATP:nucleoside-phosphate phosphotransferase, EC 2.7.4.4, 2.7.4.14, 2.7.4.22, 2.7.4.-
   ATP + UMP <=> ADP + UDP  (cytosol)

5. Uridine 5'-monophosphate phosphohydrolase, EC 3.1.3.5, 3.1.3.5
   H2O + UMP => Phosphate + H+ + Uridine  (cytosol)

6. Orotidine-5'-phosphate carboxy-lyase, EC 4.1.1.23
   H+ + Orotidylic acid <=> CO2 + UMP  (cytosol)

7. 5,6-Dihydrouracil:NAD+ oxidoreductase, EC 1.3.1.1
   NADH + H+ + Uracil => NAD + Hydrouracil  (cytosol)

8. deoxyuridine:orthophosphate 2-deoxy-D-ribosyltransferase, EC 2.4.2.1, 2.4.2.4, 2.4.2.23, 2.4.2.2
   Phosphate + H+ + Deoxyuridine <=> Uracil + deoxyribose-1-phosphate  (cytosol)

9. Cytidine-5'-monophosphate phosphohydrolase, EC 3.1.3.5, 3.1.3.5
   H2O + CMP => Phosphate + H+ + Cytidine  (cytosol)

10. Cytidine aminohydrolase, EC 3.5.4.5
   H2O + H+ + Cytidine => NH3 + Uridine  (cytosol)

11. ATP:CMP phosphotransferase, EC 2.7.4.14
   ATP + CMP <=> ADP + CDP  (cytosol)

12. Carbon-dioxide:L-glutamine amido-ligase (ADP-forming,, EC 6.3.5.5
   H2O + 2 ATP + L-Glutamine + H2CO3 => 2 ADP + Phosphate + L-Glutamate + H+ + Carbamoylphosphate  (cytosol)

13. Carbamoyl-phosphate:L-aspartate carbamoyltransferase, EC 2.1.3.2
   L-Aspartate + Carbamoylphosphate => Phosphate + 2 H+ + N-Carbamoyl-L-aspartate  (cytosol)

14. (S)-Dihydroorotate amidohydrolase, EC 3.5.2.3
   H2O + S-Dihydroorotate <=> H+ + N-Carbamoyl-L-aspartate  (cytosol)

15. 5-Methylcytosine aminohydrolase, EC 3.5.4.1
   H2O + H+ + 5-Methylcytosine => NH3 + Thymine  (cytosol)

16. 5,6-Dihydrothymine:NAD+ oxidoreductase, EC 1.3.1.1
   NADH + H+ + Thymine => NAD + Dihydrothymine  (cytosol)

17. ATP:dTMP phosphotransferase, EC 2.7.4.12, 2.7.4.9
   ATP + dTMP <=> ADP + dTDP  (cytosol)

18. Deoxycytidine aminohydrolase, EC 3.5.4.14, 3.5.4.5
   H2O + H+ + Deoxycytidine => NH3 + Deoxyuridine  (cytosol)

19. ATP:pseudouridine 5'-phosphotransferase, EC 2.7.1.83
   ATP + Pseudouridine => ADP + Pseudouridine 5'-phosphate  (cytosol)

20. TRDR, EC 1.6.4.5, 1.8.1.9
   NADP + trdrd => NADPH + H+ + trdox  (cytosol)

21. 2'-Deoxyuridine 5'-diphosphate:oxidized-thioredoxin, EC 1.17.4.1
   UDP + trdrd => H2O + dUDP + trdox  (cytosol)

22. ATP:dTMP phosphotransferase, EC 2.7.4.4, 2.7.4.9
   ATP + dUMP <=> ADP + dUDP  (cytosol)

23. (S)-dihydroorotate:quinone oxidoreductase, EC 1.3.5.2
   S-Dihydroorotate + Chinone => Orotate + Quinol  (cytosol)

24. Orotidine-5'-phosphate:pyrophosphate phosphoribosyltransferase, EC 2.4.2.10
   PRPP + Orotate => PPi + Orotidylic acid  (cytosol)

25. CTP aminohydrolase, EC 3.5.4.13
   H2O + CTP + H+ => NH3 + UTP  (cytosol)

26. UTP:ammonia ligase(ADP-forming), EC 6.3.4.2
   ATP + NH3 + UTP <=> ADP + Phosphate + CTP + 2 H+  (cytosol)

27. UTP:ammonia ligase(ADP-forming), EC 6.3.4.2
   H2O + ATP + L-Glutamine + UTP => ADP + Phosphate + L-Glutamate + CTP + 2 H+  (cytosol)

28. Ribonucleotide reductase: UTP, EC 1.17.4.2
   UTP + trdrd => H2O + dUTP + trdox  (cytosol)

29. dUTP nucleotidohydrolase, EC 3.6.1.19, 3.6.1.23
   H2O + dUTP => PPi + dUMP  (cytosol)

30. 5'-nucleotidase (dUMP), EC 3.1.3.5, 3.1.3.5
   H2O + dUMP => Phosphate + H+ + Deoxyuridine  (cytosol)